halo_metacycmodel_80 (Halo-GEM): purine nucleobases degradation I (anaerobic)
Organism: an organism that the file does not name
5 reactions and 11 genes.

- guanine + H+ + H2O => ammonium + xanthine in the system. guanine deaminase (EC 3.5.4.3), encoded by g2278 or g3712.
- acetate + ATP <=> acetyl phosphate + ADP in the system. acetate kinase (EC 2.7.2.1), encoded by g0103 or g2905.
- 5-10-METHENYL-THF-GLU-N + H2O <=> FORMYL-THF-GLU-N + H+ in the system. methenyl tetrahydrofolate cyclohydrolase;methenyltetrahydrofolate cyclohydrolase;5,10-methenyltetrahydrofolate 5-hydrolase (decyclizing);5,10-methenyl-tetrahydropteroyl-[gamma-Glu] 5-hydrolase (decyclizing) (EC 3.5.4.9), encoded by g2507 or g3915.
- FORMYL-THF-GLU-N + H2O => formate + H+ + H4PteGlun in the system. 10-formyltetrahydrofolate hydrolase;formyltetrahydrofolate deformylase (EC 3.5.1.10), encoded by g2364 or g2506 or g3677.
- formate + NAD+ <=> CO2 + NADH in the system. NAD-dependent formate dehydrogenase;NAD+-dependent formate dehydrogenase (EC 1.17.1.9), encoded by g2352 or g2354.

Genes: g2278, g3712, g2364, g2506, g3677, g0103, g2905, g2352, g2354, g2507, g3915